AGORA2 Enterococcus faecalis 2630V05: Glycine, serine, alanine, and threonine metabolism
Organism: Enterococcus faecalis 2630V05
12 reactions and 11 genes.

- L-aspartate + ATP -> 4-Phospho-L-aspartate + ADP in the cytosol. aspartate kinase, irreversible, encoded by 1151196.3.1567.peg.
- L-Aspartate 4-semialdehyde + NADP+ + phosphate <-> 4-Phospho-L-aspartate + H+ + NADPH in the cytosol. aspartate-semialdehyde dehydrogenase (EC 1.2.1.11), encoded by 1151196.3.178_2.peg.
- S-Aminomethyldihydrolipoylprotein + 5,6,7,8-Tetrahydrofolate -> Dihydrolipolprotein + 5,10-Methylenetetrahydrofolate + Ammonium in the cytosol. glycine cleavage complex (EC 2.1.2.10), encoded by unknown gene and Q9M_RS09785.
- Dihydrolipolprotein + NAD+ -> H+ + Lipoylprotein + NADH in the cytosol. glycine-cleavage complex (EC 1.8.1.4), encoded by (Q9M_RS09785 and unknown genes and Q9M_RS09785).
- L-serine + 5,6,7,8-Tetrahydrofolate <-> Glycine + H2O + 5,10-Methylenetetrahydrofolate in the cytosol. Glycine Hydroxymethyltransferase, Reversible (EC 2.1.2.1), encoded by 1151196.3.1258.peg.
- L-homoserine + NAD+ <-> L-Aspartate 4-semialdehyde + H+ + NADH in the cytosol. homoserine dehydrogenase (NADH) (EC 1.1.1.3), encoded by 1151196.3.1168.peg.
- L-homoserine + NADP+ <-> L-Aspartate 4-semialdehyde + H+ + NADPH in the cytosol. homoserine dehydrogenase (NADPH) (EC 1.1.1.3), encoded by 1151196.3.1168.peg.
- ATP + L-homoserine -> ADP + H+ + O-phosphonato-L-homoserine(2-) in the cytosol. homoserine kinase (EC 2.7.1.39), encoded by 1151196.3.1166_6.peg.
- H2O + O-phosphonato-L-homoserine(2-) -> phosphate + L-threonine in the cytosol. Threonine Synthase (EC 4.2.3.1), encoded by 1151196.3.1167.peg.
- L-threonine -> 2-Oxobutanoate + Ammonium in the cytosol. L-Threonine Deaminase (EC 4.3.1.19), encoded by 1151196.3.1285_1.peg.
- 3-Phospho-D-glycerate + NAD+ <-> 3-phosphonatooxypyruvate(3-) + H+ + NADH in the cytosol. 3-Phospho-D-glycerateNAD+ 2-oxidoreductase (EC 1.1.1.95), encoded by 1151196.3.2536.peg or 1151196.3.2754.peg.
- Pyruvate + L-serine <-> L-alanine + 3-hydroxypyruvate in the cytosol. serine-pyruvate aminotransferase (EC 2.6.1.51), encoded by Q9M_RS17155 and Q9M_RS17155.

Genes: 1151196.3.178_2.peg, 1151196.3.1567.peg, Q9M_RS09785, 1151196.3.1258.peg, 1151196.3.1168.peg, 1151196.3.1166_6.peg, 1151196.3.2536.peg, 1151196.3.2754.peg, Q9M_RS17155, 1151196.3.1285_1.peg, 1151196.3.1167.peg